iMM904 (cselig/COBRApy_tools): Transport  Vacuolar
Organism: Saccharomyces cerevisiae S288C
26 reactions and 10 genes.

- L Arginine [cytosol] + H [vacuole] → H [cytosol] + L Arginine [vacuole]. L arginine transport in via proton antiport vacuolar, encoded by VBA2 [YBR293W].
- L Aspartate [vacuole] + H [vacuole] → L Aspartate [cytosol] + H [cytosol]. L aspartate transport out via proton symport vacuolar, encoded by AVT6 [YER119C].
- CO2 [cytosol] ⇌ CO2 [vacuole]. CO2 vacuolar transport, no gene assigned.
- glycogen [cytosol] → glycogen [vacuole]. Glycogen vacuolar transport via autophagy, no gene assigned.
- D Glucose [cytosol] ⇌ D Glucose [vacuole]. glucose transport vacuolar, no gene assigned.
- L Glutamate [vacuole] + H [vacuole] → L Glutamate [cytosol] + H [cytosol]. L glutamate transport out via proton symport vacuolar, encoded by AVT6 [YER119C].
- Reduced glutathione [cytosol] + ATP [vacuole] + H2O [vacuole] → ADP [vacuole] + Reduced glutathione [vacuole] + H [vacuole] + Phosphate [vacuole]. Reduced glutathione via ABC system vacuolar, encoded by YCF1 [YDR135C].
- H2O [cytosol] ⇌ H2O [vacuole]. H2O transport vacuolar, no gene assigned.
- L Histidine [cytosol] + H [vacuole] → H [cytosol] + L Histidine [vacuole]. L histidine transport in via proton antiport vacuolar, encoded by VBA2 [YBR293W] or VBA1 [YMR088C] or VBA3 [YCL069W].
- L Cystine [vacuole] + H [vacuole] → L Cystine [cytosol] + H [cytosol]. L cystine transport via proton symport vacuolar, encoded by ERS1 [YCR075C].
- L Lysine [cytosol] + H [vacuole] → H [cytosol] + L Lysine [vacuole]. L lysine transport in via proton antiport vacuolar, encoded by VBA2 [YBR293W] or VBA3 [YCL069W] or VBA1 [YMR088C].
- phosphatidylethanolamine yeast specific [cytosol] ⇌ phosphatidylethanolamine yeast specific [vacuole]. phosphatidylethanolamine vacuolar transport yeast specific, no gene assigned.
- H [cytosol] + Phosphate [cytosol] ⇌ H [vacuole] + Phosphate [vacuole]. phosphate vacuolar transport via proton symport, no gene assigned.
- phosphatidylserine yeast specific [cytosol] ⇌ phosphatidylserine yeast specific [vacuole]. phosphatidylserine vacuolar transport yeast specific, no gene assigned.
- taurocholic acid [cytosol] + ATP [vacuole] + H2O [vacuole] → ADP [vacuole] + H [vacuole] + Phosphate [vacuole] + taurocholic acid [vacuole]. Taurcholate via ABC system vacuolar, encoded by YBT1 [YLL048C].
- H [cytosol] + Trehalose [cytosol] ⇌ H [vacuole] + Trehalose [vacuole]. trehalose vacuolar transport via proton symport, no gene assigned.
- L Asparagine [cytosol] + H [vacuole] → H [cytosol] + L Asparagine [vacuole]. L asparagine transport in via proton antiport vacuolar, encoded by AVT1 [YJR001W].
- L Asparagine [vacuole] + H [vacuole] → L Asparagine [cytosol] + H [cytosol]. L asparagine transport out via proton symport vacuolar, encoded by AVT3 [YKL146W] or AVT4 [YNL101W].
- L Glutamine [cytosol] + H [vacuole] → H [cytosol] + L Glutamine [vacuole]. L glutamine transport in via proton antiport vacuolar, encoded by AVT1 [YJR001W].
- L Glutamine [vacuole] + H [vacuole] → L Glutamine [cytosol] + H [cytosol]. L glutamine transport out via proton symport vacuolar, encoded by AVT3 [YKL146W] or AVT4 [YNL101W].
- L Isoleucine [cytosol] + H [vacuole] → H [cytosol] + L Isoleucine [vacuole]. L isoleucine transport in via proton antiport vacuolar, encoded by AVT1 [YJR001W].
- H [vacuole] + L Isoleucine [vacuole] → H [cytosol] + L Isoleucine [cytosol]. L isoleucine transport out via proton symport vacuolar, encoded by AVT3 [YKL146W] or AVT4 [YNL101W].
- L Leucine [cytosol] + H [vacuole] → H [cytosol] + L Leucine [vacuole]. L leucine transport in via proton antiport vacuolar, encoded by AVT1 [YJR001W].
- H [vacuole] + L Leucine [vacuole] → H [cytosol] + L Leucine [cytosol]. L leucine transport out via proton symport vacuolar, encoded by AVT4 [YNL101W] or AVT3 [YKL146W].
- L Tyrosine [cytosol] + H [vacuole] → H [cytosol] + L Tyrosine [vacuole]. L tyrosine transport in via proton antiport vacuolar, encoded by VBA2 [YBR293W] or AVT1 [YJR001W].
- H [vacuole] + L Tyrosine [vacuole] → H [cytosol] + L Tyrosine [cytosol]. L tyrosine transport out via proton symport vacuolar, encoded by AVT3 [YKL146W] or AVT4 [YNL101W].

Genes: VBA2, AVT1, AVT3, AVT4, AVT6, YCF1, VBA1, VBA3, ERS1, YBT1